Pathway: Basal transcription factors - Metallosphaera sedula Ron 12/II
KEGG pathway mpru03022
Organism: Metallosphaera sedula Ron 12/II (Prokaryotes > Archaea > Thermoproteota > Metallosphaera)
Genes are placed on KEGG's reference pathway by orthology. The organism may not use every step.
Class: Genetic Information Processing > Transcription

Genes:
- tfb (DFR88_07175): transcription initiation factor IIB [K03124]
- DFR88_09570: transcription initiation factor IIB family protein [K03124]
- DFR88_09595: TATA-box-binding protein [K03120]
- tfe (DFR88_06800): transcription factor E [K03136]
- DFR88_05985: DEAD/DEAH box helicase [K10844; EC 5.6.2.3]
- DFR88_08865: ATP-dependent DNA helicase [K10844; EC 5.6.2.3]
